515619.6 (emmamglass/PATHGENN): Pyruvate metabolism
Organism: Agathobacter rectalis ATCC 33656
9 reactions and 15 genes.
The model file names no subsystems; reactions are grouped by the subsystem or pathway that their identifiers have in BiGG, VMH, KEGG or MetaCyc, so a group may be only a fragment of its pathway.
The model names genes by KEGG entries, such as mhw:ACT01_03030. These are probably homologs, not this organism's own genes.

1. (R)-S-Lactoylglutathione methylglyoxal-lyase (isomerizing) (rxn38132_c), EC 4.4.1.5
   (R)-S-Lactoylglutathione <=> GSH + 2-Oxopropanal  (cytosol)
   Genes: mhw:ACT01_03030 or bfd:NCTC4823_00626 or efc:EFAU004_01644 or ere:EUBREC_1411

2. Glyoxalase Ii (rxn33079_c), EC 3.1.2.6
   H2O + (R)-S-Lactoylglutathione <=> D-Lactate + GSH + H+  (cytosol)
   Genes: paej:H70737_11670 or haxi:HAALTHF_35130n or fgo:C4N16_06070 or dbr:Deba_0965 or ere:EUBREC_2930

3. 'malic' enzyme (rxn37872_c), EC 1.1.1.38, 1.1.1.39
   L-Malate + NAD <=> NADH + CO2 + Pyruvate  (cytosol)
   Genes: ere:EUBREC_1483

4. Ppdk (rxn20655_c), EC 2.7.9.1
   ATP + Phosphate + Pyruvate => PPi + AMP + Phosphoenolpyruvate + 2 H+  (cytosol)
   Genes: ere:EUBREC_1857

5. NTP:pyruvate O2-phosphotransferase (rxn01667_c), EC 2.7.1.40
   NTP + Pyruvate <=> NDP + Phosphoenolpyruvate + H+  (cytosol)
   Genes: ere:EUBREC_3176

6. Pyruvate Formate Lyase (rxn34258_c), EC 2.3.1.54
   CoA + Pyruvate <=> Acetyl-CoA + Formate  (cytosol)
   Genes: ere:EUBREC_0469

7. Acylphosphatase (rxn34196_c), EC 3.6.1.7
   Acetylphosphate + H2O => Phosphate + Acetate + H+  (cytosol)
   Genes: ere:EUBREC_0200

8. Oxaloacetate Carboxy-Lyase (Pyruvate-Forming) (rxn00162_c), EC 1.1.1.38, 1.1.1.40, 4.1.1.112
   Oxaloacetate + H+ => CO2 + Pyruvate  (cytosol)
   Genes: ere:EUBREC_1630

9. Acetyl-Coa:Glyoxylate C-Acetyltransferase (Thioester-Hydrolysing, Carboxymethyl-Forming) (rxn00330_c), EC 2.3.3.9, 4.1.3.2
   CoA + H+ + L-Malate => H2O + Acetyl-CoA + Glyoxalate  (cytosol)